Glycerophospholipid metabolism in Bacteroides sp 20 3 (part 2 of 2)
Subsystem of AGORA2 Bacteroides sp 20 3, a genome-scale metabolic model of Bacteroides sp 20 3, version 2.01. It holds 183 reactions and 21 genes.

91. Glycerol Kinase, EC 2.7.1.30
   ATP + Glycerol -> ADP + Glycerol 3-phosphate + H+  (cytosol)
   Genes: 469591.4.peg.1752

92. diacylglycerol kinase (n-C12:0), EC 2.7.1.107
   1,2-Diacyl-sn-glycerol (didodecanoyl, n-C12:0) + ATP -> ADP + H+ + 1,2-didodecanoyl-sn-glycerol 3-phosphate  (cytosol)
   Genes: 469591.4.peg.1899

93. CDP-diacylglycerol synthetase (n-C12:0), EC 2.7.7.41
   CTP + H+ + 1,2-didodecanoyl-sn-glycerol 3-phosphate -> CDP-1,2-didodecanoylglycerol + Diphosphate  (cytosol)
   Genes: 469591.4.peg.1793

94. Phosphatidylserine syntase (n-C12:0), EC 2.7.8.8
   CDP-1,2-didodecanoylglycerol + L-serine -> CMP + H+ + phosphatidylserine (didodecanoyl, n-C12:0)  (cytosol)
   Genes: 469591.4.peg.3385

95. Phosphatidylserine decarboxylase (n-C12:0), EC 4.1.1.65
   H+ + phosphatidylserine (didodecanoyl, n-C12:0) -> CO2 + phosphatidylethanolamine (didodecanoyl, n-C12:0)  (cytosol)
   Genes: 469591.4.peg.3386

96. Phospholipase A1 (phosphatidylethanolamine, n-C12:0), EC 3.1.1.32
   H2O + phosphatidylethanolamine (didodecanoyl, n-C12:0) -> 2-Acyl-sn-glycero-3-phosphoethanolamine (n-C12:0) + laurate + H+  (cytosol)
   Genes: 469591.4.peg.1441

97. Lysophospholipase L2 (2-acylglycerophosphoethanolamine, n-C12:0), EC 3.1.1.5
   2-Acyl-sn-glycero-3-phosphoethanolamine (n-C12:0) + H2O -> laurate + sn-Glycero-3-phosphoethanolamine + H+  (cytosol)
   Genes: 469591.4.peg.4438

98. Phospholipase A2 (phosphatidylethanolamine, n-C12:0), EC 3.1.1.4
   H2O + phosphatidylethanolamine (didodecanoyl, n-C12:0) -> 1-Acyl-sn-glycero-3-phosphoethanolamine (n-C12:0) + laurate + H+  (cytosol)
   Genes: 469591.4.peg.1441

99. Lysophospholipase L1 (2-acylglycerophosphoethanolamine, n-C12:0), EC 3.1.1.5
   1-Acyl-sn-glycero-3-phosphoethanolamine (n-C12:0) + H2O -> laurate + sn-Glycero-3-phosphoethanolamine + H+  (cytosol)
   Genes: 469591.4.peg.4438

100. Phospholipase A1 (phosphatidate, n-C12:0), EC 3.1.1.32
   H2O + 1,2-didodecanoyl-sn-glycerol 3-phosphate -> 2-dodecanoyl-sn-glycerol 3-phosphate + laurate  (cytosol)
   Genes: 469591.4.peg.1441

101. Lysophospholipase L2 (2-acylglycerophosphotidate, n-C12:0), EC 3.1.1.5
   2-dodecanoyl-sn-glycerol 3-phosphate + H2O -> laurate + Glycerol 3-phosphate + 2 H+  (cytosol)
   Genes: 469591.4.peg.4438

102. Phospholipase A2 (phosphatidate, n-C12:0), EC 3.1.1.4
   H2O + 1,2-didodecanoyl-sn-glycerol 3-phosphate -> 1-acyl-sn-glycerol 3-phosphate(2-) + laurate + H+  (cytosol)
   Genes: 469591.4.peg.1441

103. 1-tetradecanoyl-sn-glycerol 3-phosphate O-acyltransferase (n-C12:0), EC 2.3.1.51
   1-acyl-sn-glycerol 3-phosphate(2-) + Dodecanoyl-ACP (n-C12:0ACP) -> acyl carrier protein + 1,2-didodecanoyl-sn-glycerol 3-phosphate  (cytosol)
   Genes: 469591.4.peg.4440

104. Lysophospholipase L1 (2-acylglycerophosphotidate, n-C12:0), EC 3.1.1.5
   1-acyl-sn-glycerol 3-phosphate(2-) + H2O -> laurate + Glycerol 3-phosphate + H+  (cytosol)
   Genes: 469591.4.peg.4438

105. diacylglycerol kinase (n-C14:0), EC 2.7.1.107
   1,2-Diacyl-sn-glycerol (ditetradecanoyl, n-C14:0) + ATP -> ADP + H+ + 1,2-ditetradecanoyl-sn-glycerol 3-phosphate  (cytosol)
   Genes: 469591.4.peg.1899

106. diacylglycerol kinase (n-C14:1), EC 2.7.1.107
   1,2-Diacyl-sn-glycerol (ditetradec-7-enoyl, n-C14:1) + ATP -> ADP + H+ + 1,2-ditetradec-7-enoyl-sn-glycerol 3-phosphate  (cytosol)
   Genes: 469591.4.peg.1899

107. CDP-diacylglycerol synthetase (n-C14:1), EC 2.7.7.41
   CTP + H+ + 1,2-ditetradec-7-enoyl-sn-glycerol 3-phosphate -> CDP-1,2-ditetradec-7-enoylglycerol + Diphosphate  (cytosol)
   Genes: 469591.4.peg.1793

108. Phosphatidylserine syntase (n-C14:1), EC 2.7.8.8
   CDP-1,2-ditetradec-7-enoylglycerol + L-serine -> CMP + H+ + phosphatidylserine (ditetradec-7-enoyl, n-C14:1)  (cytosol)
   Genes: 469591.4.peg.3385

109. Phosphatidylserine decarboxylase (n-C14:1), EC 4.1.1.65
   H+ + phosphatidylserine (ditetradec-7-enoyl, n-C14:1) -> CO2 + phosphatidylethanolamine (ditetradec-7-enoyl, n-C14:1)  (cytosol)
   Genes: 469591.4.peg.3386

110. Phospholipase A1 (phosphatidylethanolamine, n-C14:1), EC 3.1.1.32
   H2O + phosphatidylethanolamine (ditetradec-7-enoyl, n-C14:1) -> 2-Acyl-sn-glycero-3-phosphoethanolamine (n-C14:1) + H+ + tetradecenoate (n-C14:1)  (cytosol)
   Genes: 469591.4.peg.1441

111. Lysophospholipase L2 (2-acylglycerophosphoethanolamine, n-C14:1), EC 3.1.1.5
   2-Acyl-sn-glycero-3-phosphoethanolamine (n-C14:1) + H2O -> sn-Glycero-3-phosphoethanolamine + H+ + tetradecenoate (n-C14:1)  (cytosol)
   Genes: 469591.4.peg.4438

112. Phospholipase A2 (phosphatidylethanolamine, n-C14:1), EC 3.1.1.4
   H2O + phosphatidylethanolamine (ditetradec-7-enoyl, n-C14:1) -> 1-Acyl-sn-glycero-3-phosphoethanolamine (n-C14:1) + H+ + tetradecenoate (n-C14:1)  (cytosol)
   Genes: 469591.4.peg.1441

113. Lysophospholipase L1 (2-acylglycerophosphoethanolamine, n-C14:1), EC 3.1.1.5
   1-Acyl-sn-glycero-3-phosphoethanolamine (n-C14:1) + H2O -> sn-Glycero-3-phosphoethanolamine + H+ + tetradecenoate (n-C14:1)  (cytosol)
   Genes: 469591.4.peg.4438

114. Phospholipase A1 (phosphatidate, n-C14:1), EC 3.1.1.32
   H2O + 1,2-ditetradec-7-enoyl-sn-glycerol 3-phosphate -> 2-tetradec-7-enoyl-sn-glycerol 3-phosphate + tetradecenoate (n-C14:1)  (cytosol)
   Genes: 469591.4.peg.1441

115. Lysophospholipase L2 (2-acylglycerophosphotidate, n-C14:1), EC 3.1.1.5
   2-tetradec-7-enoyl-sn-glycerol 3-phosphate + H2O -> Glycerol 3-phosphate + 2 H+ + tetradecenoate (n-C14:1)  (cytosol)
   Genes: 469591.4.peg.4438

116. Phospholipase A2 (phosphatidate, n-C14:1), EC 3.1.1.4
   H2O + 1,2-ditetradec-7-enoyl-sn-glycerol 3-phosphate -> 1-tetradec-7-enoyl-sn-glycerol 3-phosphate + H+ + tetradecenoate (n-C14:1)  (cytosol)
   Genes: 469591.4.peg.1441

117. 1-tetradec-7-enoyl-sn-glycerol 3-phosphate O-acyltransferase (n-C14:1), EC 2.3.1.51
   1-tetradec-7-enoyl-sn-glycerol 3-phosphate + cis-tetradec-7-enoyl-[acyl-carrier protein] (n-C14:1) -> acyl carrier protein + 1,2-ditetradec-7-enoyl-sn-glycerol 3-phosphate  (cytosol)
   Genes: 469591.4.peg.4440

118. Lysophospholipase L1 (2-acylglycerophosphotidate, n-C14:1), EC 3.1.1.5
   1-tetradec-7-enoyl-sn-glycerol 3-phosphate + H2O -> Glycerol 3-phosphate + H+ + tetradecenoate (n-C14:1)  (cytosol)
   Genes: 469591.4.peg.4438

119. diacylglycerol kinase (n-C16:0), EC 2.7.1.107
   1,2-Diacyl-sn-glycerol (dihexadecanoyl, n-C16:0) + ATP -> ADP + H+ + 1,2-dihexadecanoyl-sn-glycerol 3-phosphate  (cytosol)
   Genes: 469591.4.peg.1899

120. diacylglycerol kinase (n-C16:1), EC 2.7.1.107
   1,2-Diacyl-sn-glycerol (dihexadec-9-enoyl, n-C16:1) + ATP -> ADP + H+ + 1,2-dihexadec-9-enoyl-sn-glycerol 3-phosphate  (cytosol)
   Genes: 469591.4.peg.1899

121. CDP-diacylglycerol synthetase (n-C16:1), EC 2.7.7.41
   CTP + H+ + 1,2-dihexadec-9-enoyl-sn-glycerol 3-phosphate -> CDP-1,2-dihexadec-9-enoylglycerol + Diphosphate  (cytosol)
   Genes: 469591.4.peg.1793

122. Phosphatidylserine syntase (n-C16:1), EC 2.7.8.8
   CDP-1,2-dihexadec-9-enoylglycerol + L-serine -> CMP + H+ + phosphatidylserine (dihexadec-9-enoyl, n-C16:1)  (cytosol)
   Genes: 469591.4.peg.3385

123. Phosphatidylserine decarboxylase (n-C16:1), EC 4.1.1.65
   H+ + phosphatidylserine (dihexadec-9-enoyl, n-C16:1) -> CO2 + phosphatidylethanolamine (dihexadec-9enoyl, n-C16:1)  (cytosol)
   Genes: 469591.4.peg.3386

124. Phospholipase A1 (phosphatidylethanolamine, n-C16:1), EC 3.1.1.32
   H2O + phosphatidylethanolamine (dihexadec-9enoyl, n-C16:1) -> 2-Acyl-sn-glycero-3-phosphoethanolamine (n-C16:1) + H+ + Hexadecenoate (n-C16:1)  (cytosol)
   Genes: 469591.4.peg.1441

125. Lysophospholipase L2 (2-acylglycerophosphoethanolamine, n-C16:1), EC 3.1.1.5
   2-Acyl-sn-glycero-3-phosphoethanolamine (n-C16:1) + H2O -> sn-Glycero-3-phosphoethanolamine + H+ + Hexadecenoate (n-C16:1)  (cytosol)
   Genes: 469591.4.peg.4438

126. Phospholipase A2 (phosphatidylethanolamine, n-C16:1), EC 3.1.1.4
   H2O + phosphatidylethanolamine (dihexadec-9enoyl, n-C16:1) -> 1-Acyl-sn-glycero-3-phosphoethanolamine (n-C16:1) + H+ + Hexadecenoate (n-C16:1)  (cytosol)
   Genes: 469591.4.peg.1441

127. Lysophospholipase L1 (2-acylglycerophosphoethanolamine, n-C16:1), EC 3.1.1.5
   1-Acyl-sn-glycero-3-phosphoethanolamine (n-C16:1) + H2O -> sn-Glycero-3-phosphoethanolamine + H+ + Hexadecenoate (n-C16:1)  (cytosol)
   Genes: 469591.4.peg.4438

128. Phospholipase A1 (phosphatidate, n-C16:1), EC 3.1.1.32
   H2O + 1,2-dihexadec-9-enoyl-sn-glycerol 3-phosphate -> 2-hexadec-9-enoyl-sn-glycerol 3-phosphate + Hexadecenoate (n-C16:1)  (cytosol)
   Genes: 469591.4.peg.1441

129. Lysophospholipase L2 (2-acylglycerophosphotidate, n-C16:1), EC 3.1.1.5
   2-hexadec-9-enoyl-sn-glycerol 3-phosphate + H2O -> Glycerol 3-phosphate + 2 H+ + Hexadecenoate (n-C16:1)  (cytosol)
   Genes: 469591.4.peg.4438

130. Phospholipase A2 (phosphatidate, n-C16:1), EC 3.1.1.4
   H2O + 1,2-dihexadec-9-enoyl-sn-glycerol 3-phosphate -> 1-hexadec-9-enoyl-sn-glycerol 3-phosphate + H+ + Hexadecenoate (n-C16:1)  (cytosol)
   Genes: 469591.4.peg.1441

131. 1-hexadec-7-enoyl-sn-glycerol 3-phosphate O-acyltransferase (n-C16:1), EC 2.3.1.51
   1-hexadec-9-enoyl-sn-glycerol 3-phosphate + cis-hexadec-9-enoyl-[acyl-carrier protein] (n-C16:1) -> acyl carrier protein + 1,2-dihexadec-9-enoyl-sn-glycerol 3-phosphate  (cytosol)
   Genes: 469591.4.peg.4440

132. Lysophospholipase L1 (2-acylglycerophosphotidate, n-C16:1), EC 3.1.1.5
   1-hexadec-9-enoyl-sn-glycerol 3-phosphate + H2O -> Glycerol 3-phosphate + H+ + Hexadecenoate (n-C16:1)  (cytosol)
   Genes: 469591.4.peg.4438

133. diacylglycerol kinase (n-C18:0), EC 2.7.1.107
   1,2-Diacyl-sn-glycerol (dioctadecanoyl, n-C18:0) + ATP -> ADP + H+ + 1,2-dioctadecanoyl-sn-glycerol 3-phosphate  (cytosol)
   Genes: 469591.4.peg.1899

134. diacylglycerol kinase (n-C18:1), EC 2.7.1.107
   1,2-Diacyl-sn-glycerol (dioctadec-11-enoyl, n-C18:1) + ATP -> ADP + H+ + 1,2-dioctadec-11-enoyl-sn-glycerol 3-phosphate  (cytosol)
   Genes: 469591.4.peg.1899

135. CDP-diacylglycerol synthetase (n-C18:1), EC 2.7.7.41
   CTP + H+ + 1,2-dioctadec-11-enoyl-sn-glycerol 3-phosphate -> CDP-1,2-dioctadec-11-enoylglycerol + Diphosphate  (cytosol)
   Genes: 469591.4.peg.1793

136. Phosphatidylserine syntase (n-C18:1), EC 2.7.8.8
   CDP-1,2-dioctadec-11-enoylglycerol + L-serine -> CMP + H+ + phosphatidylserine (dioctadec-11-enoyl, n-C18:1)  (cytosol)
   Genes: 469591.4.peg.3385

137. Phosphatidylserine decarboxylase (n-C18:1), EC 4.1.1.65
   H+ + phosphatidylserine (dioctadec-11-enoyl, n-C18:1) -> CO2 + phosphatidylethanolamine (dioctadec-11-enoyl, n-C18:1)  (cytosol)
   Genes: 469591.4.peg.3386

138. Phospholipase A1 (phosphatidylethanolamine, n-C18:1), EC 3.1.1.32
   H2O + phosphatidylethanolamine (dioctadec-11-enoyl, n-C18:1) -> 2-Acyl-sn-glycero-3-phosphoethanolamine (n-C18:1) + H+ + octadecenoate (n-C18:1)  (cytosol)
   Genes: 469591.4.peg.1441

139. Lysophospholipase L2 (2-acylglycerophosphoethanolamine, n-C18:1), EC 3.1.1.5
   2-Acyl-sn-glycero-3-phosphoethanolamine (n-C18:1) + H2O -> sn-Glycero-3-phosphoethanolamine + H+ + octadecenoate (n-C18:1)  (cytosol)
   Genes: 469591.4.peg.4438

140. Phospholipase A2 (phosphatidylethanolamine, n-C18:1), EC 3.1.1.4
   H2O + phosphatidylethanolamine (dioctadec-11-enoyl, n-C18:1) -> 1-Acyl-sn-glycero-3-phosphoethanolamine (n-C18:1) + H+ + octadecenoate (n-C18:1)  (cytosol)
   Genes: 469591.4.peg.1441

141. Lysophospholipase L1 (2-acylglycerophosphoethanolamine, n-C18:1), EC 3.1.1.5
   1-Acyl-sn-glycero-3-phosphoethanolamine (n-C18:1) + H2O -> sn-Glycero-3-phosphoethanolamine + H+ + octadecenoate (n-C18:1)  (cytosol)
   Genes: 469591.4.peg.4438

142. Phospholipase A1 (phosphatidate, n-C18:1), EC 3.1.1.32
   H2O + 1,2-dioctadec-11-enoyl-sn-glycerol 3-phosphate -> 2-octadec-11-enoyl-sn-glycerol 3-phosphate + octadecenoate (n-C18:1)  (cytosol)
   Genes: 469591.4.peg.1441

143. Lysophospholipase L2 (2-acylglycerophosphotidate, n-C18:1), EC 3.1.1.5
   2-octadec-11-enoyl-sn-glycerol 3-phosphate + H2O -> Glycerol 3-phosphate + 2 H+ + octadecenoate (n-C18:1)  (cytosol)
   Genes: 469591.4.peg.4438

144. Phospholipase A2 (phosphatidate, n-C18:1), EC 3.1.1.4
   H2O + 1,2-dioctadec-11-enoyl-sn-glycerol 3-phosphate -> 1-octadec-11-enoyl-sn-glycerol 3-phosphate + H+ + octadecenoate (n-C18:1)  (cytosol)
   Genes: 469591.4.peg.1441

145. 1-octadec-7-enoyl-sn-glycerol 3-phosphate O-acyltransferase (n-C18:1), EC 2.3.1.51
   1-octadec-11-enoyl-sn-glycerol 3-phosphate + cis-octadec-11-enoyl-[acyl-carrier protein] (n-C18:1) -> acyl carrier protein + 1,2-dioctadec-11-enoyl-sn-glycerol 3-phosphate  (cytosol)
   Genes: 469591.4.peg.4440

146. Lysophospholipase L1 (2-acylglycerophosphotidate, n-C18:1), EC 3.1.1.5
   1-octadec-11-enoyl-sn-glycerol 3-phosphate + H2O -> Glycerol 3-phosphate + H+ + octadecenoate (n-C18:1)  (cytosol)
   Genes: 469591.4.peg.4438

147. Glycerophosphodiester Phosphodiesterase (Glycerophosphocholine), EC 3.1.4.2, 3.1.4.46
   sn-Glycero-3-phosphocholine + H2O -> Choline + Glycerol 3-phosphate + H+  (cytosol)
   Genes: 469591.4.peg.3716 or 469591.4.peg.4039

148. anteisoheptadecanoyl-Diacylglycerol kinase, EC 2.7.1.107
   1,2-Dianteisoheptadecanoyl-sn-glycerol + ATP -> ADP + H+ + 1,2-dianteisoheptadecanoyl-sn-glycerol 3-phosphate (14-methyl-hexadecanoyl, anteiso-C17)  (cytosol)
   Genes: 469591.4.peg.1899

149. anteisopentadecanoyl-Diacylglycerol kinase, EC 2.7.1.107
   1,2-Dianteisopentadecanoyl-sn-glycerol + ATP -> ADP + H+ + 1,2-dianteisopentadecanoyl-sn-glycerol 3-phosphate (12-methyl-tetradecanoyl, anteiso-C15)  (cytosol)
   Genes: 469591.4.peg.1899

150. isoheptadecanoyl-Diacylglycerol kinase, EC 2.7.1.107
   1,2-Diisoheptadecanoyl-sn-glycerol + ATP -> ADP + H+ + 1,2-diisoheptadecanoyl-sn-glycerol 3-phosphate (15-methyl-hexadecanoyl, iso-C17)  (cytosol)
   Genes: 469591.4.peg.1899

151. isohexadecanoyl-Diacylglycerol kinase, EC 2.7.1.107
   1,2-Diisohexadecanoyl-sn-glycerol + ATP -> ADP + H+ + 1,2-diisohexadecanoyl-sn-glycerol 3-phosphate (14-methyl-pentadecanoyl, iso-C16)  (cytosol)
   Genes: 469591.4.peg.1899

152. isopentadecanoyl-Diacylglycerol kinase, EC 2.7.1.107
   1,2-Diisopentadecanoyl-sn-glycerol + ATP -> ADP + H+ + 1,2-diisopentadecanoyl-sn-glycerol 3-phosphate (13-methyl-tetradecanoyl, iso-C15)  (cytosol)
   Genes: 469591.4.peg.1899

153. isotetradecanoyl-Diacylglycerol kinase, EC 2.7.1.107
   1,2-Diisotetradecanoyl-sn-glycerol + ATP -> ADP + H+ + 1,2-diisotetradecanoyl-sn-glycerol 3-phosphate (12-methyl-tridecanoyl, iso-C14)  (cytosol)
   Genes: 469591.4.peg.1899

154. Lysophospholipase L2 (2-acylglycerophosphoethanolamine, n-C18:0), EC 3.1.1.5
   2-Acyl-sn-glycero-3-phosphoethanolamine (n-C18:0) + H2O -> sn-Glycero-3-phosphoethanolamine + H+ + octadecanoate (n-C18:0)  (cytosol)
   Genes: 469591.4.peg.4438

155. Phospholipase A1 (phosphatidylglycerol, n-C12:0), EC 3.1.1.32
   H2O + Phosphatidylglycerol (didodecanoyl, n-C12:0) -> 2-Acyl-sn-glycero-3-phosphoglycerol (n-C12:0) + laurate + H+  (cytosol)
   Genes: 469591.4.peg.1441

156. Lysophospholipase L2 (2-acylglycerophosphoglycerol, n-C12:0), EC 3.1.1.5
   2-Acyl-sn-glycero-3-phosphoglycerol (n-C12:0) + H2O -> laurate + Glycerophosphoglycerol + H+  (cytosol)
   Genes: 469591.4.peg.4438

157. Glycerophosphodiester phosphodiesterase (Glycerophosphoglycerol), EC 3.1.4.46
   Glycerophosphoglycerol + H2O -> Glycerol 3-phosphate + Glycerol + H+  (cytosol)
   Genes: 469591.4.peg.3716 or 469591.4.peg.4039

158. Phospholipase A1 (phosphatidylglycerol, n-C14:0), EC 3.1.1.32
   H2O + Phosphatidylglycerol (ditetradecanoyl, n-C14:0) -> 2-Acyl-sn-glycero-3-phosphoglycerol (n-C14:0) + H+ + tetradecanoate (n-C14:0)  (cytosol)
   Genes: 469591.4.peg.1441

159. Lysophospholipase L2 (2-acylglycerophosphoglycerol, n-C14:0), EC 3.1.1.5
   2-Acyl-sn-glycero-3-phosphoglycerol (n-C14:0) + H2O -> Glycerophosphoglycerol + H+ + tetradecanoate (n-C14:0)  (cytosol)
   Genes: 469591.4.peg.4438

160. Phospholipase A1 (phosphatidylglycerol, n-C14:1), EC 3.1.1.32
   H2O + Phosphatidylglycerol (ditetradec-7-enoyl, n-C14:1) -> 2-Acyl-sn-glycero-3-phosphoglycerol (n-C14:1) + H+ + tetradecenoate (n-C14:1)  (cytosol)
   Genes: 469591.4.peg.1441

161. Lysophospholipase L2 (2-acylglycerophosphoglycerol, n-C14:1), EC 3.1.1.5
   2-Acyl-sn-glycero-3-phosphoglycerol (n-C14:1) + H2O -> Glycerophosphoglycerol + H+ + tetradecenoate (n-C14:1)  (cytosol)
   Genes: 469591.4.peg.4438

162. Phospholipase A1 (phosphatidylglycerol, n-C16:0), EC 3.1.1.32
   H2O + Phosphatidylglycerol (dihexadecanoyl, n-C16:0) -> 2-Acyl-sn-glycero-3-phosphoglycerol (n-C16:0) + H+ + Hexadecanoate (n-C16:0)  (cytosol)
   Genes: 469591.4.peg.1441

163. Lysophospholipase L2 (2-acylglycerophosphoglycerol, n-C16:0), EC 3.1.1.5
   2-Acyl-sn-glycero-3-phosphoglycerol (n-C16:0) + H2O -> Glycerophosphoglycerol + H+ + Hexadecanoate (n-C16:0)  (cytosol)
   Genes: 469591.4.peg.4438

164. Phospholipase A1 (phosphatidylglycerol, n-C16:1), EC 3.1.1.32
   H2O + Phosphatidylglycerol (dihexadec-9-enoyl, n-C16:1) -> 2-Acyl-sn-glycero-3-phosphoglycerol (n-C16:1) + H+ + Hexadecenoate (n-C16:1)  (cytosol)
   Genes: 469591.4.peg.1441

165. Lysophospholipase L2 (2-acylglycerophosphoglycerol, n-C16:1), EC 3.1.1.5
   2-Acyl-sn-glycero-3-phosphoglycerol (n-C16:1) + H2O -> Glycerophosphoglycerol + H+ + Hexadecenoate (n-C16:1)  (cytosol)
   Genes: 469591.4.peg.4438

166. Phospholipase A1 (phosphatidylglycerol, n-C18:0), EC 3.1.1.32
   H2O + Phosphatidylglycerol (dioctadecanoyl, n-C18:0) -> 2-Acyl-sn-glycero-3-phosphoglycerol (n-C18:0) + H+ + octadecanoate (n-C18:0)  (cytosol)
   Genes: 469591.4.peg.1441

167. Lysophospholipase L2 (2-acylglycerophosphoglycerol, n-C18:0), EC 3.1.1.5
   2-Acyl-sn-glycero-3-phosphoglycerol (n-C18:0) + H2O -> Glycerophosphoglycerol + H+ + octadecanoate (n-C18:0)  (cytosol)
   Genes: 469591.4.peg.4438

168. Phospholipase A1 (phosphatidylglycerol, n-C18:1), EC 3.1.1.32
   H2O + Phosphatidylglycerol (dioctadec-11-enoyl, n-C18:1) -> 2-Acyl-sn-glycero-3-phosphoglycerol (n-C18:1) + H+ + octadecenoate (n-C18:1)  (cytosol)
   Genes: 469591.4.peg.1441

169. Lysophospholipase L2 (2-acylglycerophosphoglycerol, n-C18:1), EC 3.1.1.5
   2-Acyl-sn-glycero-3-phosphoglycerol (n-C18:1) + H2O -> Glycerophosphoglycerol + H+ + octadecenoate (n-C18:1)  (cytosol)
   Genes: 469591.4.peg.4438

170. Phospholipase A2 (phosphatidylglycerol, n-C12:0), EC 3.1.1.4
   H2O + Phosphatidylglycerol (didodecanoyl, n-C12:0) -> 1-Acyl-sn-glycero-3-phosphoglycerol (n-C12:0) + laurate + H+  (cytosol)
   Genes: 469591.4.peg.1441

171. Lysophospholipase L1 (2-acylglycerophosphoglycerol, n-C12:0), EC 3.1.1.5
   1-Acyl-sn-glycero-3-phosphoglycerol (n-C12:0) + H2O -> laurate + Glycerophosphoglycerol + H+  (cytosol)
   Genes: 469591.4.peg.4438

172. Phospholipase A2 (phosphatidylglycerol, n-C14:0), EC 3.1.1.4
   H2O + Phosphatidylglycerol (ditetradecanoyl, n-C14:0) -> 1-Acyl-sn-glycero-3-phosphoglycerol (n-C14:0) + H+ + tetradecanoate (n-C14:0)  (cytosol)
   Genes: 469591.4.peg.1441

173. Lysophospholipase L1 (2-acylglycerophosphoglycerol, n-C14:0), EC 3.1.1.5
   1-Acyl-sn-glycero-3-phosphoglycerol (n-C14:0) + H2O -> Glycerophosphoglycerol + H+ + tetradecanoate (n-C14:0)  (cytosol)
   Genes: 469591.4.peg.4438

174. Phospholipase A2 (phosphatidylglycerol, n-C14:1), EC 3.1.1.4
   H2O + Phosphatidylglycerol (ditetradec-7-enoyl, n-C14:1) -> 1-Acyl-sn-glycero-3-phosphoglycerol (n-C14:1) + H+ + tetradecenoate (n-C14:1)  (cytosol)
   Genes: 469591.4.peg.1441

175. Lysophospholipase L1 (2-acylglycerophosphoglycerol, n-C14:1), EC 3.1.1.5
   1-Acyl-sn-glycero-3-phosphoglycerol (n-C14:1) + H2O -> Glycerophosphoglycerol + H+ + tetradecenoate (n-C14:1)  (cytosol)
   Genes: 469591.4.peg.4438

176. Phospholipase A2 (phosphatidylglycerol, n-C16:0), EC 3.1.1.4
   H2O + Phosphatidylglycerol (dihexadecanoyl, n-C16:0) -> 1-Acyl-sn-glycero-3-phosphoglycerol (n-C16:0) + H+ + Hexadecanoate (n-C16:0)  (cytosol)
   Genes: 469591.4.peg.1441

177. Lysophospholipase L1 (2-acylglycerophosphoglycerol, n-C16:0), EC 3.1.1.5
   1-Acyl-sn-glycero-3-phosphoglycerol (n-C16:0) + H2O -> Glycerophosphoglycerol + H+ + Hexadecanoate (n-C16:0)  (cytosol)
   Genes: 469591.4.peg.4438

178. Phospholipase A2 (phosphatidylglycerol, n-C16:1), EC 3.1.1.4
   H2O + Phosphatidylglycerol (dihexadec-9-enoyl, n-C16:1) -> 1-Acyl-sn-glycero-3-phosphoglycerol (n-C16:1) + H+ + Hexadecenoate (n-C16:1)  (cytosol)
   Genes: 469591.4.peg.1441

179. Lysophospholipase L1 (2-acylglycerophosphoglycerol, n-C16:1), EC 3.1.1.5
   1-Acyl-sn-glycero-3-phosphoglycerol (n-C16:1) + H2O -> Glycerophosphoglycerol + H+ + Hexadecenoate (n-C16:1)  (cytosol)
   Genes: 469591.4.peg.4438

180. Phospholipase A2 (phosphatidylglycerol, n-C18:0), EC 3.1.1.4
   H2O + Phosphatidylglycerol (dioctadecanoyl, n-C18:0) -> 1-Acyl-sn-glycero-3-phosphoglycerol (n-C18:0) + H+ + octadecanoate (n-C18:0)  (cytosol)
   Genes: 469591.4.peg.1441

181. Lysophospholipase L1 (2-acylglycerophosphoglycerol, n-C18:0), EC 3.1.1.5
   1-Acyl-sn-glycero-3-phosphoglycerol (n-C18:0) + H2O -> Glycerophosphoglycerol + H+ + octadecanoate (n-C18:0)  (cytosol)
   Genes: 469591.4.peg.4438

182. Phospholipase A2 (phosphatidylglycerol, n-C18:1), EC 3.1.1.4
   H2O + Phosphatidylglycerol (dioctadec-11-enoyl, n-C18:1) -> 1-Acyl-sn-glycero-3-phosphoglycerol (n-C18:1) + H+ + octadecenoate (n-C18:1)  (cytosol)
   Genes: 469591.4.peg.1441

183. Lysophospholipase L1 (2-acylglycerophosphoglycerol, n-C18:1), EC 3.1.1.5
   1-Acyl-sn-glycero-3-phosphoglycerol (n-C18:1) + H2O -> Glycerophosphoglycerol + H+ + octadecenoate (n-C18:1)  (cytosol)
   Genes: 469591.4.peg.4438